C4 photosynthetic carbon assimilation cycle, NAD-ME type in Parabacteroides distasonis ATCC 8503
Subsystem of Generated by homology with MetaCyc database (JunGeng/Microbiota-D3), a genome-scale metabolic model of Parabacteroides distasonis ATCC 8503. It holds 4 reactions and 4 genes.

1. carbonic anhydrase;carbonate dehydratase;beta-carbonic anhydrase (RXN0-5224), EC 4.2.1.1
   hydrogencarbonate + H+ <-> CO2 + H2O  (system)
   Genes: WP_011966587.1
   Evidence: PMID 2433278

2. alanine aminotransferase;alanine:2-oxoglutarate aminotransferase;alanine transaminase;glutamatemdashpyruvate aminotransferase;L-alanine:2-oxoglutarate aminotransferase (ALANINE-AMINOTRANSFERASE-RXN), EC 2.6.1.2
   2-oxoglutarate + L-alanine <-> L-glutamate + pyruvate  (system)
   Genes: FQN59_RS02615

3. aspartate aminotransferase;aspartate transaminase (ASPAMINOTRANS-RXN), EC 2.6.1.1
   2-oxoglutarate + L-aspartate <-> L-glutamate + oxaloacetate  (system)
   Genes: WP_005859478.1

4. malate dehydrogenase;malate dehydrogenase (NAD-linked);malate dehydrogenase (NAD) (MALATE-DEH-RXN), EC 1.1.1.37
   (S)-malate + NAD+ <-> NADH + oxaloacetate + H+  (system)
   Genes: mdh